A KEGG organism pathway
Organism: Capsulimonas corticalis (Prokaryotes > Bacteria > Armatimonadota > Capsulimonas)
Projected from a reference pathway through KEGG orthologs, so not all of it need apply to this organism.

## Reaction sequence 1
Step 1: ADP => dADP. dADP + Thioredoxin disulfide + H2O <=> Thioredoxin + ADP (R02017, EC 1.17.4.1). Catalysed by ribonucleoside-diphosphate reductase alpha chain: nrdA_1 (CCAX7_002440), nrdA_2 (CCAX7_004000); ribonucleoside-diphosphate reductase beta chain: nrdB (CCAX7_002450).
Step 2: dADP <=> dATP. ATP + dADP <=> ADP + dATP (R01137, EC 2.7.4.6). Catalysed by nucleoside-diphosphate kinase: ndk (CCAX7_58750).
Step 3: New starting compound: GDP => dGDP. dGDP + Thioredoxin disulfide + H2O <=> GDP + Thioredoxin (R02019, EC 1.17.4.1). Catalysed by ribonucleoside-diphosphate reductase alpha chain: nrdA_1, nrdA_2; ribonucleoside-diphosphate reductase beta chain: nrdB.
Step 4: dGDP <=> dGTP. ATP + dGDP <=> ADP + dGTP (R01857, EC 2.7.4.6). Catalysed by nucleoside-diphosphate kinase: ndk.
Step 5: New starting compound: CDP => dCDP. dCDP + Thioredoxin disulfide + H2O <=> Thioredoxin + CDP (R02024, EC 1.17.4.1). Catalysed by ribonucleoside-diphosphate reductase alpha chain: nrdA_1, nrdA_2; ribonucleoside-diphosphate reductase beta chain: nrdB.
Step 6: dCDP <=> dCTP. ATP + dCDP <=> ADP + dCTP (R02326, EC 2.7.4.6). Catalysed by nucleoside-diphosphate kinase: ndk.
Step 7: New starting compound: UDP <=> dUDP. dUDP + Thioredoxin disulfide + H2O <=> Thioredoxin + UDP (R02018, EC 1.17.4.1). Catalysed by ribonucleoside-diphosphate reductase alpha chain: nrdA_1, nrdA_2; ribonucleoside-diphosphate reductase beta chain: nrdB.
Step 8: dUDP <=> dUTP. ATP + dUDP <=> ADP + dUTP (R02331, EC 2.7.4.6). Catalysed by nucleoside-diphosphate kinase: ndk.

## Reaction sequence 2
Step 1: IMP => Xanthosine 5'-phosphate. IMP + NAD+ + H2O <=> Xanthosine 5'-phosphate + NADH + H+ (R01130, EC 1.1.1.205). Catalysed by IMP dehydrogenase: CCAX7_50760.
Step 2: Xanthosine 5'-phosphate => GMP. ATP + Xanthosine 5'-phosphate + Ammonia <=> AMP + Diphosphate + GMP (R01230, EC 6.3.5.2). Catalysed by GMP synthase (glutamine-hydrolysing): guaA (CCAX7_50750). Alternatively: ATP + Xanthosine 5'-phosphate + L-Glutamine + H2O <=> AMP + Diphosphate + GMP + L-Glutamate (R01231, EC 6.3.5.2). Catalysed by GMP synthase (glutamine-hydrolysing): guaA.
Step 3: GMP <=> GDP. ATP + GMP <=> ADP + GDP (R00332, EC 2.7.4.8). Catalysed by guanylate kinase: gmk (CCAX7_40060).
Step 4: GDP <=> GTP. ATP + GDP <=> ADP + GTP (R00330, EC 2.7.4.6). Catalysed by nucleoside-diphosphate kinase: ndk.

## Reaction sequence 3
Step 1: UMP <=> UDP. ATP + UMP <=> ADP + UDP (R00158, EC 2.7.4.22). Catalysed by uridylate kinase: pyrH (CCAX7_37960).
Step 2: UDP <=> UTP. ATP + UDP <=> ADP + UTP (R00156, EC 2.7.4.6). Catalysed by nucleoside-diphosphate kinase: ndk.
Step 3: UTP => CTP. ATP + UTP + Ammonia <=> ADP + Orthophosphate + CTP (R00571, EC 6.3.4.2). Catalysed by CTP synthase: pyrG (CCAX7_11350). Alternatively: ATP + UTP + L-Glutamine + H2O <=> ADP + Orthophosphate + CTP + L-Glutamate (R00573, EC 6.3.4.2). Catalysed by CTP synthase: pyrG.
Step 4: CTP <=> CDP. ATP + CDP <=> ADP + CTP (R00570, EC 2.7.4.6). Catalysed by nucleoside-diphosphate kinase: ndk.

## Reaction sequence 4
Step 1: IMP => N6-(1,2-Dicarboxyethyl)-AMP. GTP + IMP + L-Aspartate <=> GDP + Orthophosphate + N6-(1,2-Dicarboxyethyl)-AMP (R01135, EC 6.3.4.4). Catalysed by adenylosuccinate synthase: purA (CCAX7_49850).
Step 2: N6-(1,2-Dicarboxyethyl)-AMP => AMP. N6-(1,2-Dicarboxyethyl)-AMP <=> Fumarate + AMP (R01083, EC 4.3.2.2). Catalysed by adenylosuccinate lyase: purB (CCAX7_28550).
Step 3: AMP <=> ADP. ATP + AMP <=> 2 ADP (R00127, EC 2.7.4.3). Catalysed by adenylate kinase: adk_1 (CCAX7_33820).
Step 4: ADP <=> ATP. ATP + NDP <=> ADP + Nucleoside triphosphate (R00331, EC 2.7.4.6). Catalysed by nucleoside-diphosphate kinase: ndk.

## Reaction sequence 5 (genes listed for only part of it)
Step 1: UDP <=> dUDP. Reaction R02018 (nrdA_1, nrdA_2, nrdB), as in step 7 of reaction sequence 1.
Step 2: dUDP <=> dUTP. Reaction R02331 (ndk), as in step 8 of reaction sequence 1.
Step 3: dUTP => dUMP. dUTP + H2O <=> dUMP + Diphosphate (R02100, EC 3.6.1.23). Catalysed by dUTP diphosphatase: dut (CCAX7_44220).
Step 4: dUMP => dTMP. Reaction R02101 or R06613. No gene is listed for this step.
Step 5: dTMP => dTDP. ATP + dTMP <=> ADP + dTDP (R02094, EC 2.7.4.9). Catalysed by dTMP kinase: tmk (CCAX7_40230).
Step 6: dTDP <=> dTTP. ATP + dTDP <=> ADP + dTTP (R02093, EC 2.7.4.6). Catalysed by nucleoside-diphosphate kinase: ndk.

## Reaction sequence 6 (genes listed for only part of it)
Step 1: AMP => IMP. Reaction R00181. No gene is listed for this step.
Step 2: IMP => Inosine. IMP + H2O <=> Inosine + Orthophosphate (R01126, EC 3.1.3.5). Catalysed by 5'/3'-nucleotidase: surE (CCAX7_53150).
Step 3: From the substrate of step 1: AMP => Adenosine. AMP + H2O <=> Adenosine + Orthophosphate (R00183, EC 3.1.3.5). Catalysed by 5'/3'-nucleotidase: surE.
Step 4: Adenosine => Inosine. Adenosine + H2O <=> Inosine + Ammonia (R01560, EC 3.5.4.4). Catalysed by adenosine deaminase: CCAX7_13130; purine-nucleoside/S-methyl-5'-thioadenosine phosphorylase / adenosine deaminase: CCAX7_002310.
Step 5: Inosine <=> Hypoxanthine. Inosine + Orthophosphate <=> Hypoxanthine + alpha-D-Ribose 1-phosphate (R01863, EC 2.4.2.1). Catalysed by purine-nucleoside/S-methyl-5'-thioadenosine phosphorylase / adenosine deaminase: CCAX7_002310.
Step 6: Hypoxanthine => Xanthine. Hypoxanthine + NAD+ + H2O <=> Xanthine + NADH + H+ (R01768, EC 1.17.1.4). Catalysed by xanthine dehydrogenase YagR molybdenum-binding subunit: CCAX7_008250; xanthine dehydrogenase YagS FAD-binding subunit: CCAX7_008240.
Step 7: Xanthine => Urate. Xanthine + NAD+ + H2O <=> Urate + NADH + H+ (R02103, EC 1.17.1.4). Catalysed by xanthine dehydrogenase YagR molybdenum-binding subunit: CCAX7_008250; xanthine dehydrogenase YagS FAD-binding subunit: CCAX7_008240.

## Reaction sequence 7 (genes listed for only part of it)
Step 1: GMP => Guanosine. GMP + H2O <=> Guanosine + Orthophosphate (R01227, EC 3.1.3.5). Catalysed by 5'/3'-nucleotidase: surE.
Step 2: Guanosine <=> Guanine. Guanosine + Orthophosphate <=> Guanine + alpha-D-Ribose 1-phosphate (R02147, EC 2.4.2.1). Catalysed by purine-nucleoside/S-methyl-5'-thioadenosine phosphorylase / adenosine deaminase: CCAX7_002310.
Step 3: Guanine => Xanthine. Reaction R01676. No gene is listed for this step.
Step 4: Xanthine => Urate. Reaction R02103 (CCAX7_008250, CCAX7_008240), as in step 7 of reaction sequence 6.

## Further reactions
- Adenine <=> AMP. AMP + Diphosphate <=> Adenine + 5-Phospho-alpha-D-ribose 1-diphosphate (R00190, EC 2.4.2.7). Catalysed by adenine phosphoribosyltransferase: CCAX7_49820.
- Hypoxanthine => IMP. IMP + Diphosphate <=> Hypoxanthine + 5-Phospho-alpha-D-ribose 1-diphosphate (R01132, EC 2.4.2.8). Catalysed by hypoxanthine phosphoribosyltransferase: CCAX7_50730.
- dGTP => Deoxyguanosine. dGTP + H2O <=> Deoxyguanosine + Triphosphate (R01856, EC 3.1.5.1). Catalysed by dGTPase: CCAX7_39400.
- dGMP => Deoxyguanosine. dGMP + H2O <=> Deoxyguanosine + Orthophosphate (R01968, EC 3.1.3.5). Catalysed by 5'/3'-nucleotidase: surE.
- Guanine => GMP. GMP + Diphosphate <=> Guanine + 5-Phospho-alpha-D-ribose 1-diphosphate (R01229, EC 2.4.2.8). Catalysed by hypoxanthine phosphoribosyltransferase: CCAX7_50730.
- dGMP <=> dGDP. ATP + dGMP <=> ADP + dGDP (R02090, EC 2.7.4.8). Catalysed by guanylate kinase: gmk.
- Uracil => UMP. UMP + Diphosphate <=> Uracil + 5-Phospho-alpha-D-ribose 1-diphosphate (R00966, EC 2.4.2.9). Catalysed by uracil phosphoribosyltransferase: upp (CCAX7_38970); pyrimidine operon attenuation protein / uracil phosphoribosyltransferase: pyrR (CCAX7_49430).
- UMP => Uridine. UMP + H2O <=> Uridine + Orthophosphate (R00963, EC 3.1.3.5). Catalysed by 5'/3'-nucleotidase: surE.
- Uridine <=> Uracil. Uridine + Orthophosphate <=> Uracil + alpha-D-Ribose 1-phosphate (R01876, EC 2.4.2.2). Catalysed by pyrimidine-nucleoside phosphorylase: CCAX7_47200.
- CMP => Cytidine. CMP + H2O <=> Cytidine + Orthophosphate (R00511, EC 3.1.3.5). Catalysed by 5'/3'-nucleotidase: surE.
- CMP <=> CDP. ATP + CMP <=> ADP + CDP (R00512, EC 2.7.4.25). Catalysed by CMP/dCMP kinase: cmk (CCAX7_12820).
- Cytidine => Uridine. Cytidine + H2O <=> Uridine + Ammonia (R01878, EC 3.5.4.5). Catalysed by cytidine deaminase: CCAX7_65430.
- Cytidine <=> Cytosine. Cytidine + Orthophosphate <=> Cytosine + alpha-D-Ribose 1-phosphate (R02296, EC 2.4.2.2). Catalysed by pyrimidine-nucleoside phosphorylase: CCAX7_47200.
- dUMP => dUDP. ATP + dUMP <=> ADP + dUDP (R02098, EC 2.7.4.9). Catalysed by dTMP kinase: tmk.
- dUMP => Deoxyuridine. dUMP + H2O <=> Deoxyuridine + Orthophosphate (R02102, EC 3.1.3.5). Catalysed by 5'/3'-nucleotidase: surE.
- dCMP => Deoxycytidine. dCMP + H2O <=> Deoxycytidine + Orthophosphate (R01664, EC 3.1.3.5). Catalysed by 5'/3'-nucleotidase: surE.
- dCMP <=> dCDP. ATP + dCMP <=> ADP + dCDP (R01665, EC 2.7.4.25). Catalysed by CMP/dCMP kinase: cmk.
- Deoxycytidine => Deoxyuridine. Deoxycytidine + H2O <=> Deoxyuridine + Ammonia (R02485, EC 3.5.4.5). Catalysed by cytidine deaminase: CCAX7_65430.
- dCTP => dUTP. dCTP + H2O <=> dUTP + Ammonia (R02325, EC 3.5.4.13). Catalysed by dCTP deaminase: dcd (CCAX7_27270).
- dTMP => Thymidine. dTMP + H2O <=> Thymidine + Orthophosphate (R01569, EC 3.1.3.5). Catalysed by 5'/3'-nucleotidase: surE.
- Thymidine <=> Thymine. Thymidine + Orthophosphate <=> Thymine + 2-Deoxy-D-ribose 1-phosphate (R01570, EC 2.4.2.2). Catalysed by pyrimidine-nucleoside phosphorylase: CCAX7_47200.
- dTTP => dTMP. dTTP + H2O <=> dTMP + Diphosphate (R11323, EC 3.6.1.-). Catalysed by nucleoside triphosphate pyrophosphatase: CCAX7_28390.
- Adenosine <=> Adenine. Adenosine + Orthophosphate <=> Adenine + alpha-D-Ribose 1-phosphate (R01561, EC 2.4.2.1). Catalysed by purine-nucleoside/S-methyl-5'-thioadenosine phosphorylase / adenosine deaminase: CCAX7_002310.
- Xanthine => Xanthosine 5'-phosphate. Xanthosine 5'-phosphate + Diphosphate <=> Xanthine + 5-Phospho-alpha-D-ribose 1-diphosphate (R02142, EC 2.4.2.8). Catalysed by hypoxanthine phosphoribosyltransferase: CCAX7_50730.
- Xanthosine 5'-phosphate => Xanthosine. Xanthosine 5'-phosphate + H2O <=> Xanthosine + Orthophosphate (R02719, EC 3.1.3.5). Catalysed by 5'/3'-nucleotidase: surE.
- UTP => UMP. UTP + H2O <=> UMP + Diphosphate (R00662, EC 3.6.1.-). Catalysed by nucleoside triphosphate pyrophosphatase: CCAX7_28390.
- CTP => CMP. CTP + H2O <=> CMP + Diphosphate (R00515, EC 3.6.1.-). Catalysed by nucleoside triphosphate pyrophosphatase: CCAX7_28390.
- XTP => Xanthosine 5'-phosphate. XTP + H2O <=> Xanthosine 5'-phosphate + Diphosphate (R02720, EC 3.6.1.66). Catalysed by XTP/dITP diphosphohydrolase: CCAX7_47120.
- dIDP <=> dITP. ATP + dIDP <=> ADP + dITP (R03530, EC 2.7.4.6). Catalysed by nucleoside-diphosphate kinase: ndk.
- dITP => 2'-Deoxyinosine 5'-phosphate. dITP + H2O <=> 2'-Deoxyinosine 5'-phosphate + Diphosphate (R03531, EC 3.6.1.66). Catalysed by XTP/dITP diphosphohydrolase: CCAX7_47120.
- 2'-Deoxyinosine 5'-phosphate => Deoxyinosine. 2'-Deoxyinosine 5'-phosphate + H2O <=> Deoxyinosine + Orthophosphate (R12958, EC 3.1.3.5). Catalysed by 5'/3'-nucleotidase: surE.
- IDP <=> ITP. ATP + IDP <=> ADP + ITP (R00722, EC 2.7.4.6). Catalysed by nucleoside-diphosphate kinase: ndk.
- dAMP <=> dADP. ATP + dAMP <=> ADP + dADP (R01547, EC 2.7.4.3). Catalysed by adenylate kinase: adk_1.
- dAMP => Deoxyadenosine. dAMP + H2O <=> Deoxyadenosine + Orthophosphate (R02088, EC 3.1.3.5). Catalysed by 5'/3'-nucleotidase: surE.
- Deoxyadenosine => Deoxyinosine. Deoxyadenosine + H2O <=> Deoxyinosine + Ammonia (R02556, EC 3.5.4.4). Catalysed by adenosine deaminase: CCAX7_13130.

Name of this pathway: Nucleotide metabolism - Capsulimonas corticalis
KEGG pathway ccot01232
Class: Pathway map

## Modules complete in this genome
- Adenine ribonucleotide biosynthesis, IMP => ADP,ATP (M00049)
- Guanine ribonucleotide biosynthesis, IMP => GDP,GTP (M00050)
- Pyrimidine ribonucleotide biosynthesis, UMP => UDP/UTP,CDP/CTP (M00052)
- Deoxyribonucleotide biosynthesis, ADP/GDP/CDP/UDP => dATP/dGTP/dCTP/dUTP (M00053)
